One subsystem of 40520.0 (lanl/friendlyNets), a genome-scale metabolic model of Blautia obeum: 4 reactions and 8 genes.
The model file names no subsystems; reactions are grouped by the subsystem or pathway that their identifiers have in BiGG, VMH, KEGG or MetaCyc, so a group may be only a fragment of its pathway.

1. (R,R)-tartrate hydro-lyase (oxaloacetate-forming), EC 4.2.1.32
   Tartrate => H2O + Oxaloacetate  (cytosol)
   Genes: WP_008703031.1 or WP_055052528.1 or WP_022380686.1 or WP_055052527.1

2. 4-hydroxy-2-oxoglutarate glyoxylate-lyase (pyruvate-forming), EC 4.1.3.16, 4.1.3.42
   4-Hydroxy-2-oxoglutarate <=> Pyruvate + Glyoxalate  (cytosol)
   Genes: WP_081019028.1 and WP_081019028.1

3. Formate:NAD+ oxidoreductase, EC 1.17.1.9, 1.2.1.2
   NAD + Formate => NADH + CO2  (cytosol)
   Genes: WP_055059780.1

4. 2-Phosphoglycolate phosphohydrolase, EC 3.1.3.18
   2-Phosphoglycolate + H2O => Glycolate + Phosphate  (cytosol)
   Genes: WP_022380896.1 or WP_008705515.1

Genes: WP_008703031.1, WP_055052528.1, WP_022380686.1, WP_055052527.1, WP_081019028.1, WP_055059780.1, WP_022380896.1, WP_008705515.1

Subsystem: Glyoxylate and dicarboxylate metabolism